pairedModel_B2R09_Kbase.sbml_5D01_Kbase (ashi198/FBA_analysis): Exchange and demand reactions
Organism: an organism or community that the file does not name
6 reactions.

Boundary reactions, cytosol_0, enters the system: DNA replication; RNA transcription; Protein biosynthesis; DNA replication; RNA transcription; Protein biosynthesis.